Iron uptake and metabolism in an organism or community that the file does not name
Subsystem of SRR9274659.asm1 (Gibbons-Lab/2021_microbiome_course_data), a genome-scale metabolic model of an organism or community that the file does not name. It holds 8 reactions and 3 genes.
The model file names no subsystems; reactions are grouped by the subsystem or pathway that their identifiers have in BiGG, VMH, KEGG or MetaCyc, so a group may be only a fragment of its pathway.

1. Carboxymycobactin secretion  to periplasm (CMCBTFtpp)
   Carboxymycobactin T (R=8 carbon, final carbon is carboxyl group) [cytosol] + H+ [periplasm] -> Carboxymycobactin T (R=8 carbon, final carbon is carboxyl group) [periplasm] + H+ [cytosol]

2. Carboxymycobactin secretion  to extracellular (CMCBTFtex)
   Carboxymycobactin T (R=8 carbon, final carbon is carboxyl group) [periplasm] + H+ [periplasm] -> Carboxymycobactin T (R=8 carbon, final carbon is carboxyl group) [extracellular space] + H+ [cytosol]

3. Iron transport from ferric dicitrate via ABC system  periplasm (FE3DCIT2abcpp)
   ATP [cytosol] + Fe(III)dicitrate [periplasm] + H2O [cytosol] -> ADP [cytosol] + Fe(III)dicitrate [cytosol] + H+ [cytosol] + Phosphate [cytosol]
   Genes: k141_21_335

4. Ferric dicitrate chelation (FE3DCITCH)
   2 Citrate + Iron (Fe3+) <-> Fe(III)dicitrate  (cytosol)
   Genes: none (spontaneous)

5. Ferrypioverdine  Pputida specific  Ton dependent transport (FE3PYOVD2tonex)
   Ferrypyoverdine P putida KT2440 specific [extracellular space] + H+ [periplasm] -> Ferrypyoverdine P putida KT2440 specific [periplasm] + H+ [cytosol]

6. Ferrypyoverdine  dissociation reduction  Pputida specific (FE3PYOVDDR2)
   2 Ferrypyoverdine P putida KT2440 specific + Reduced pyrroloquinoline-quinone <-> 2 Fe2+ + 2 H+ + Pyrroloquinoline-quinone + 2 Pyoverdine P putida specific  (periplasm)

7. Pyoverdine export system (PYOVD2tex)
   ATP [cytosol] + H2O [cytosol] + Pyoverdine P putida specific [periplasm] -> ADP [cytosol] + H+ [cytosol] + Phosphate [cytosol] + Pyoverdine P putida specific [extracellular space]
   Genes: k141_24_57 and k141_4_23

8. Ferripyoverdine complex formation  P putida KT2440 specific (FE3PYOVDL2)
   Iron (Fe3+) + Pyoverdine P putida specific <-> Ferrypyoverdine P putida KT2440 specific  (extracellular space)
   Genes: none (spontaneous)

Genes: k141_21_335, k141_24_57, k141_4_23